B22L (wtscott31/megasphaera-mjr8396c-gem): L-glutamate biosynthesis I
Organism: an organism or community that the file does not name
5 reactions and 5 genes.

1. L-Glutamine amidohydrolase, EC 3.5.1.38, 3.5.1.2
   H2O + L-Glutamine -> L-Glutamate + NH3  (cytosol)
   Genes: NZ_CP007443_1_1194 or NZ_CP007443_1_45

2. L-Glutamate:NADP+ oxidoreductase (deaminating), EC 1.4.1.3, 1.4.1.4
   H2O + NADP + L-Glutamate <-> H+ + NADPH + 2-Oxoglutarate + NH3  (cytosol)
   Genes: (NZ_CP007443_1_803 and NZ_CP007443_1_804) or NZ_CP007443_1_8

3. L-Asparagine amidohydrolase, EC 3.5.1.38, 3.5.1.2
   H2O + L-Asparagine -> NH3 + L-Aspartate  (cytosol)
   Genes: NZ_CP007443_1_1194 or NZ_CP007443_1_45

4. L-Aspartate ammonia-lyase, EC 3.5.1.38, 3.5.1.2
   L-Aspartate -> NH3 + Fumarate  (cytosol)
   Genes: NZ_CP007443_1_1194 or NZ_CP007443_1_45

5. D-Glutamine amidohydrolase, EC 3.5.1.38, 3.5.1.2
   H2O + D-Glutamine -> NH3 + D-Glutamate  (cytosol)
   Genes: NZ_CP007443_1_1194 or NZ_CP007443_1_45